ModelinRefCondition_sucsal_c (bgoli/cbmpy-dev): Transport, Inner Membrane
Organism: an organism or community that the file does not name
23 reactions.
The model file names no subsystems; reactions are grouped by the subsystem or pathway that their identifiers have in BiGG, VMH, KEGG or MetaCyc, so a group may be only a fragment of its pathway.

- L-Glutamate [periplasm] + Sodium [periplasm] → L-Glutamate [cytosol] + Sodium [cytosol]. Na+/glutamate symport (periplasm), no gene assigned.
- H2 [periplasm] ⇌ H2 [cytosol]. hydrogen transport, no gene assigned.
- H+ [periplasm] + Mn2+ [periplasm] → H+ [cytosol] + Mn2+ [cytosol]. manganese (Mn+2) transport in via proton symport (periplasm), no gene assigned.
- ATP [cytosol] + H2O [cytosol] + Bicarbonate [periplasm] → ADP [cytosol] + H+ [cytosol] + Bicarbonate [cytosol] + Phosphate [cytosol]. Bicarbonate transport via ABC system (periplasm), no gene assigned.
- Sodium [periplasm] + Bicarbonate [periplasm] → Bicarbonate [cytosol] + Sodium [cytosol]. Bicarbonate transport (Na/HCO3 cotransport periplasme), no gene assigned.
- ATP [cytosol] + H2O [cytosol] + L-Histidine [periplasm] → ADP [cytosol] + H+ [cytosol] + Phosphate [cytosol] + L-Histidine [cytosol]. L-histidine transport via ABC system (periplasm) (EC 3.6.3.21), no gene assigned.
- H+ [periplasm] + Putrescine [periplasm] → H+ [cytosol] + Putrescine [cytosol]. putrescine transport in via proton symport, no gene assigned.
- ATP [cytosol] + H2O [cytosol] + L-Proline [periplasm] → ADP [cytosol] + H+ [cytosol] + Phosphate [cytosol] + L-Proline [cytosol]. L-proline transport via ABC system (periplasm), no gene assigned.
- H+ [periplasm] + Acetate [periplasm] ⇌ H+ [cytosol] + Acetate [cytosol]. acetate reversible transport via proton symport (periplasm), no gene assigned.
- ATP [cytosol] + H2O [cytosol] + L-Alanine [periplasm] → ADP [cytosol] + H+ [cytosol] + Phosphate [cytosol] + L-Alanine [cytosol]. L-alanine transport via ABC system (periplasm), no gene assigned.
- H+ [periplasm] + D-Glucose [periplasm] ⇌ D-Glucose [cytosol] + H+ [cytosol]. D-glucose transport in via proton symport (periplasm), no gene assigned.
- ATP [cytosol] + H2O [cytosol] + Putrescine [periplasm] → ADP [cytosol] + H+ [cytosol] + Phosphate [cytosol] + Putrescine [cytosol]. putrescine transport via ABC system (periplasm) (EC 3.6.3.31), no gene assigned.
- ATP [cytosol] + H2O [cytosol] + L-Leucine [periplasm] → ADP [cytosol] + H+ [cytosol] + Phosphate [cytosol] + L-Leucine [cytosol]. L-leucine transport via ABC system (periplasm), no gene assigned.
- CO2 [cytosol] → CO2 [periplasm]. CO2 transport via diffusion ( cytosol to periplasm ), no gene assigned.
- ATP [cytosol] + H2O [cytosol] + L-Arginine [periplasm] → ADP [cytosol] + H+ [cytosol] + Phosphate [cytosol] + L-Arginine [cytosol]. L-arginine transport via ABC system (periplasm) (EC 3.6.3.21), no gene assigned.
- Carbon monoxide [periplasm] ⇌ Carbon monoxide [cytosol]. co transport via diffusion (periplasm to cytosol), no gene assigned.
- ATP [cytosol] + H2O [cytosol] + L-Lysine [periplasm] → ADP [cytosol] + H+ [cytosol] + Phosphate [cytosol] + L-Lysine [cytosol]. L-lysine transport via ABC system (periplasm) (EC 3.6.3.21), no gene assigned.
- ATP [cytosol] + H2O [cytosol] + Calcium [periplasm] → ADP [cytosol] + H+ [cytosol] + Phosphate [cytosol] + Calcium [cytosol]. calcium transport via ABC system (periplasm) (EC 3.6.3, 3.6.3.8), no gene assigned.
- ATP [cytosol] + H2O [cytosol] + Nitrate [periplasm] → ADP [cytosol] + H+ [cytosol] + Phosphate [cytosol] + Nitrate [cytosol]. Nitrate transport via ABC system (periplasm) (EC 3.6.3.26), no gene assigned.
- ATP [cytosol] + H2O [cytosol] + Spermidine [periplasm] → ADP [cytosol] + H+ [cytosol] + Phosphate [cytosol] + Spermidine [cytosol]. spermidine transport via ABC system (periplasm) (EC 3.6.3.31), no gene assigned.
- H2O [periplasm] ⇌ H2O [cytosol]. H2O transport via diffusion (periplasm), no gene assigned.
- ATP [cytosol] + H2O [cytosol] + L-Glutamine [periplasm] → ADP [cytosol] + H+ [cytosol] + Phosphate [cytosol] + L-Glutamine [cytosol]. L-glutamine transport via ABC system (periplasm) (EC 3.6.3.21), no gene assigned.
- H+ [periplasm] + Cyanate [periplasm] → H+ [cytosol] + Cyanate [cytosol]. Cyanate transport via proton symport (periplasm), no gene assigned.